Microbial metabolism in diverse environments - Denitratisoma sp. DHT3
KEGG pathway deni01120
Organism: Denitratisoma sp. DHT3 (Prokaryotes > Bacteria > Betaproteobacteria > Denitratisoma)
The steps and any description are KEGG's general ones. This genome's genes are matched to them by orthology.
Only part of this genome's gene assignments is listed here.
Class: Pathway map

[Assimilatory nitrate reduction, nitrate => ammonia (module M00531, complete in this genome)]
Step 1: Nitrate <=> Nitrite. Nitrite + Acceptor + H2O <=> Nitrate + Reduced acceptor (R00798, EC 1.7.99.-). Catalysed by nitrate reductase / nitrite oxidoreductase, beta subunit: narH (B9N43_07445); assimilatory nitrate reductase catalytic subunit: B9N43_01375; nitrate reductase gamma subunit: narI (B9N43_07455).
Step 2: Nitrite <=> Ammonia. Ammonia + 3 NAD+ + 2 H2O <=> Nitrite + 3 NADH + 3 H+ (R00787, EC 1.7.1.4). Catalysed by nitrite reductase [NAD(P)H] small subunit: nirD (B9N43_01370). Alternatively: Ammonia + 3 NADP+ + 2 H2O <=> Nitrite + 3 NADPH + 3 H+ (R00789, EC 1.7.1.4). Catalysed by nitrite reductase [NAD(P)H] small subunit: nirD.

[F420 biosynthesis, archaea (module M00378, partly present)]
Step 1: 5-Amino-6-(1-D-ribitylamino)uracil <=> 5-Amino-5-(4-hydroxybenzyl)-6-(D-ribitylimino)-5,6-dihydrouracil. 5-Amino-6-(1-D-ribitylamino)uracil + L-Tyrosine + S-Adenosyl-L-methionine <=> 5-Amino-5-(4-hydroxybenzyl)-6-(D-ribitylimino)-5,6-dihydrouracil + Iminoglycine + L-Methionine + 5'-Deoxyadenosine (R12161, EC 2.5.1.147). Catalysed by FO synthase: fbiC (B9N43_02535), fbiC (B9N43_10395), fbiC (B9N43_13410).
Step 2: 5-Amino-5-(4-hydroxybenzyl)-6-(D-ribitylimino)-5,6-dihydrouracil <=> 7,8-Didemethyl-8-hydroxy-5-deazariboflavin. 5-Amino-5-(4-hydroxybenzyl)-6-(D-ribitylimino)-5,6-dihydrouracil + S-Adenosyl-L-methionine <=> 7,8-Didemethyl-8-hydroxy-5-deazariboflavin + Ammonia + L-Methionine + 5'-Deoxyadenosine (R12162, EC 4.3.1.32). Catalysed by FO synthase: fbiC.
Step 3: New starting compound: (2S)-2-Phospholactate <=> (2S)-Lactyl-2-diphospho-5'-guanosine. (2S)-2-Phospholactate + GTP <=> (2S)-Lactyl-2-diphospho-5'-guanosine + Diphosphate (R09397, EC 2.7.7.68). Catalysed by 2-phospho-L-lactate/phosphoenolpyruvate guanylyltransferase: cofC (B9N43_02435), cofC (B9N43_13415).
Step 4: (2S)-Lactyl-2-diphospho-5'-guanosine + 7,8-Didemethyl-8-hydroxy-5-deazariboflavin <=> Coenzyme F420-0. 7,8-Didemethyl-8-hydroxy-5-deazariboflavin + (2S)-Lactyl-2-diphospho-5'-guanosine <=> Coenzyme F420-0 + GMP (R09398, EC 2.7.8.28). Catalysed by LPPG:FO 2-phospho-L-lactate transferase: B9N43_13420.
Step 5: Coenzyme F420-0 <=> Coenzyme F420-1. Coenzyme F420-0 + GTP + L-Glutamate <=> Coenzyme F420-1 + GDP + Orthophosphate (R09399, EC 6.3.2.31). Catalysed by coenzyme F420-0:L-glutamate ligase / coenzyme F420-1:gamma-L-glutamate ligase: cofE (B9N43_13425).
Step 6: Coenzyme F420-1 <=> Coenzyme F420. Coenzyme F420-1 + GTP + L-Glutamate <=> Coenzyme F420 + GDP + Orthophosphate (R09400, EC 6.3.2.34). Catalysed by coenzyme F420-0:L-glutamate ligase / coenzyme F420-1:gamma-L-glutamate ligase: cofE.

[Further reactions]
- Acetyl-CoA <=> Malonyl-CoA. ATP + Acetyl-CoA + HCO3- <=> ADP + Orthophosphate + Malonyl-CoA (R00742, EC 6.4.1.2). Catalysed by acetyl-CoA carboxylase, biotin carboxylase subunit: accC (B9N43_13020); acetyl-CoA carboxylase biotin carboxyl carrier protein: accB (B9N43_13015).
- 3-Hydroxypropionyl-CoA <=> Propenoyl-CoA. 3-Hydroxypropionyl-CoA <=> Propenoyl-CoA + H2O (R03045, EC 4.2.1.17). Catalysed by enoyl-CoA hydratase: B9N43_01090, B9N43_08480; 3-hydroxyacyl-CoA dehydrogenase / enoyl-CoA hydratase / 3-hydroxybutyryl-CoA epimerase: B9N43_04725.
- Propanoyl-CoA <=> (S)-Methylmalonyl-CoA. ATP + Propanoyl-CoA + HCO3- <=> ADP + Orthophosphate + (S)-Methylmalonyl-CoA (R01859, EC 6.4.1.3). Catalysed by propionyl-CoA carboxylase alpha subunit: accC (B9N43_11240).
- (R)-Methylmalonyl-CoA <=> Succinyl-CoA (R00833, EC 5.4.99.2). Catalysed by methylmalonyl-CoA mutase: B9N43_11225.
- Succinate <=> Fumarate. Quinone + Succinate <=> Hydroquinone + Fumarate (R02164, EC 1.3.5.1). Catalysed by succinate dehydrogenase flavoprotein subunit: sdhA (B9N43_03860); succinate dehydrogenase iron-sulfur subunit: sdhB (B9N43_03855), sdhB (B9N43_04235); succinate dehydrogenase cytochrome b subunit: sdhC (B9N43_03870), sdhC (B9N43_04225); succinate dehydrogenase membrane anchor subunit: sdhD (B9N43_03865), sdhD (B9N43_04230).
- Fumarate <=> (S)-Malate. (S)-Malate <=> Fumarate + H2O (R01082, EC 4.2.1.2). Catalysed by fumarate hydratase, class II: fumC (B9N43_05180).
- Crotonoyl-CoA <=> (S)-3-Hydroxybutanoyl-CoA. (S)-3-Hydroxybutanoyl-CoA <=> Crotonoyl-CoA + H2O (R03026, EC 4.2.1.17). Catalysed by enoyl-CoA hydratase: B9N43_01090, B9N43_08480; 3-hydroxyacyl-CoA dehydrogenase / enoyl-CoA hydratase / 3-hydroxybutyryl-CoA epimerase: B9N43_04725.
- (S)-3-Hydroxybutanoyl-CoA <=> Acetoacetyl-CoA. (S)-3-Hydroxybutanoyl-CoA + NAD+ <=> Acetoacetyl-CoA + NADH + H+ (R01975, EC 1.1.1.35). Catalysed by 3-hydroxyacyl-CoA dehydrogenase / enoyl-CoA hydratase / 3-hydroxybutyryl-CoA epimerase: B9N43_04725.
- Acetoacetyl-CoA <=> Acetyl-CoA. 2 Acetyl-CoA <=> CoA + Acetoacetyl-CoA (R00238, EC 2.3.1.9). Catalysed by acetyl-CoA C-acetyltransferase: B9N43_04730.
- Acetyl-CoA <=> Pyruvate. 2 Reduced ferredoxin + Acetyl-CoA + CO2 + 2 H+ <=> 2 Oxidized ferredoxin + Pyruvate + CoA (R01196, EC 1.2.7.1). Catalysed by pyruvate ferredoxin oxidoreductase alpha subunit: porA (B9N43_01495).
- Pyruvate <=> Oxaloacetate. ATP + Pyruvate + HCO3- <=> ADP + Orthophosphate + Oxaloacetate (R00344, EC 6.4.1.1). Catalysed by pyruvate carboxylase: B9N43_02515.
- Succinate <=> Succinyl-CoA. ATP + Succinate + CoA <=> ADP + Orthophosphate + Succinyl-CoA (R00405, EC 6.2.1.5). Catalysed by succinyl-CoA synthetase alpha subunit: B9N43_01540.
- Oxaloacetate + Acetyl-CoA <=> Citrate. Citrate + CoA <=> Acetyl-CoA + H2O + Oxaloacetate (R00351, EC 2.3.3.1). Catalysed by citrate synthase: gltA (B9N43_03845).
- 2-Oxoglutarate <=> L-Glutamate. L-Glutamate + NADP+ + H2O <=> 2-Oxoglutarate + Ammonia + NADPH + H+ (R00248, EC 1.4.1.13). Catalysed by glutamate synthase (NADPH) large chain: B9N43_00840; glutamate synthase (NADPH) small chain: gltD (B9N43_00845).
- 3-Phospho-D-glycerate <=> 3-Phospho-D-glyceroyl phosphate. ATP + 3-Phospho-D-glycerate <=> ADP + 3-Phospho-D-glyceroyl phosphate (R01512, EC 2.7.2.3). Catalysed by phosphoglycerate kinase: pgk (B9N43_15430).
- 3-Phospho-D-glyceroyl phosphate <=> D-Glyceraldehyde 3-phosphate. D-Glyceraldehyde 3-phosphate + Orthophosphate + NAD+ <=> 3-Phospho-D-glyceroyl phosphate + NADH + H+ (R01061, EC 1.2.1.12). Catalysed by glyceraldehyde 3-phosphate dehydrogenase (phosphorylating): gap (B9N43_15425), gap (B9N43_16390).
- D-Fructose 1,6-bisphosphate <=> D-Fructose 6-phosphate. D-Fructose 1,6-bisphosphate + H2O <=> D-Fructose 6-phosphate + Orthophosphate (R00762, EC 3.1.3.11). Catalysed by fructose-1,6-bisphosphatase I: B9N43_01405.
- D-Fructose 6-phosphate + D-Glyceraldehyde 3-phosphate <=> D-Erythrose 4-phosphate + D-Xylulose 5-phosphate (R01067, EC 2.2.1.1). Catalysed by transketolase: tkt (B9N43_15420).
- Sedoheptulose 7-phosphate + D-Glyceraldehyde 3-phosphate <=> D-Ribose 5-phosphate + D-Xylulose 5-phosphate (R01641, EC 2.2.1.1). Catalysed by transketolase: tkt.
- 5-Oxopentanoate <=> Glutarate. 5-Oxopentanoate + NAD+ + H2O <=> Glutarate + NADH + H+ (R02401, EC 1.2.1.20). Catalysed by succinate-semialdehyde dehydrogenase / glutarate-semialdehyde dehydrogenase: gabD (B9N43_10690).
- Glycine <=> L-Serine. 5,10-Methylenetetrahydrofolate + Glycine + H2O <=> Tetrahydrofolate + L-Serine (R00945, EC 2.1.2.1). Catalysed by glycine hydroxymethyltransferase: glyA (B9N43_09610), glyA (B9N43_10330), glyA (B9N43_14530).
- L-Serine <=> Hydroxypyruvate. L-Serine + Glyoxylate <=> Hydroxypyruvate + Glycine (R00588, EC 2.6.1.45). Catalysed by alanine-glyoxylate transaminase / serine-glyoxylate transaminase / serine-pyruvate transaminase: B9N43_12080.
- 5-Carboxy-2-pentenoyl-CoA <=> (3S)-3-Hydroxyadipyl-CoA. 5-Carboxy-2-pentenoyl-CoA + H2O <=> (3S)-3-Hydroxyadipyl-CoA (R06942, EC 4.2.1.17). Catalysed by enoyl-CoA hydratase: B9N43_01090, B9N43_08480; 3-hydroxyacyl-CoA dehydrogenase / enoyl-CoA hydratase / 3-hydroxybutyryl-CoA epimerase: B9N43_04725.
- (3S)-3-Hydroxyadipyl-CoA <=> 3-Oxoadipyl-CoA. (3S)-3-Hydroxyadipyl-CoA + NAD+ <=> 3-Oxoadipyl-CoA + NADH + H+ (R06941, EC 1.1.1.35). Catalysed by 3-hydroxyacyl-CoA dehydrogenase / enoyl-CoA hydratase / 3-hydroxybutyryl-CoA epimerase: B9N43_04725.
- 5,10-Methylenetetrahydromethanopterin <=> 5-Methyl-5,6,7,8-tetrahydromethanopterin. 5,10-Methylenetetrahydromethanopterin + Reduced coenzyme F420 <=> 5-Methyl-5,6,7,8-tetrahydromethanopterin + Coenzyme F420 (R04464, EC 1.5.98.2). Catalysed by 5,10-methylenetetrahydromethanopterin reductase: B9N43_02520.
- Acetate <=> Acetyl-CoA. ATP + Acetate + CoA <=> AMP + Diphosphate + Acetyl-CoA (R00235, EC 6.2.1.1). Catalysed by acetyl-CoA synthetase: acs (B9N43_01840).
- 5,10-Methylenetetrahydrofolate <=> 5-Methyltetrahydrofolate. 5-Methyltetrahydrofolate + NAD+ <=> 5,10-Methylenetetrahydrofolate + NADH + H+ (R07168, EC 1.5.1.54). Catalysed by methylenetetrahydrofolate reductase (NADH): metF (B9N43_10405), metF (B9N43_15000).
- 4-Phospho-L-aspartate <=> L-Aspartate 4-semialdehyde. L-Aspartate 4-semialdehyde + Orthophosphate + NADP+ <=> 4-Phospho-L-aspartate + NADPH + H+ (R02291, EC 1.2.1.11). Catalysed by aspartate-semialdehyde dehydrogenase: asd (B9N43_07605).
- Methylamine <=> 2-(Methylthio)ethanesulfonate. Methylamine + Coenzyme M <=> Ammonia + 2-(Methylthio)ethanesulfonate (R09998, EC 2.1.1.248). Catalysed by methylamine---corrinoid protein Co-methyltransferase: B9N43_10325.
- 2-Oxo-2,3-dihydrofuran-5-acetate <=> 3-Oxoadipate. 2-Oxo-2,3-dihydrofuran-5-acetate + H2O <=> 3-Oxoadipate (R02991, EC 3.1.1.24). Catalysed by 3-oxoadipate enol-lactonase: pcaD (B9N43_14315), pcaD (B9N43_14325).
- 3-(Methylthio)propanoyl-CoA <=> 3-(Methylthio)acryloyl-CoA. 3-(Methylthio)propanoyl-CoA + Acceptor <=> 3-(Methylthio)acryloyl-CoA + Reduced acceptor (R11130, EC 1.3.99.41). Catalysed by 3-(methylsulfanyl)propanoyl-CoA dehydrogenase: B9N43_16250.
- Nitrate <=> Nitrite. Nitrate + Hydroquinone <=> Nitrite + Quinone + H2O (R09497, EC 1.7.5.1). Catalysed by nitrate reductase / nitrite oxidoreductase, beta subunit: narH; nitrate reductase gamma subunit: narI.
- Pyruvate <=> Phosphoenolpyruvate. ATP + Pyruvate <=> ADP + Phosphoenolpyruvate (R00200, EC 2.7.1.40). Catalysed by pyruvate kinase: pyk (B9N43_15435).
- Phosphoenolpyruvate <=> Enolpyruvoyl-2-diphospho-5'-guanosine. Phosphoenolpyruvate + GTP <=> Enolpyruvoyl-2-diphospho-5'-guanosine + Diphosphate (R12646, EC 2.7.7.105). Catalysed by 2-phospho-L-lactate/phosphoenolpyruvate guanylyltransferase: cofC.
- Enolpyruvoyl-2-diphospho-5'-guanosine + 7,8-Didemethyl-8-hydroxy-5-deazariboflavin <=> Dehydro coenzyme F420-0. Enolpyruvoyl-2-diphospho-5'-guanosine + 7,8-Didemethyl-8-hydroxy-5-deazariboflavin <=> GMP + Dehydro coenzyme F420-0 (R12648, EC 2.7.8.28). Catalysed by LPPG:FO 2-phospho-L-lactate transferase: B9N43_13420.
- Pyruvate <=> Acetyl-CoA. Pyruvate + CoA + NAD+ <=> Acetyl-CoA + CO2 + NADH + H+ (R00209, EC 1.2.1.104). Catalysed by pyruvate dehydrogenase E1 component: aceE (B9N43_01505); dihydrolipoyl dehydrogenase: lpdA (B9N43_01520), lpdA (B9N43_03830).
- Succinate semialdehyde <=> Succinate. Succinate semialdehyde + NAD+ + H2O <=> Succinate + NADH + H+ (R00713, EC 1.2.1.16). Catalysed by succinate-semialdehyde dehydrogenase / glutarate-semialdehyde dehydrogenase: gabD.
- Succinate semialdehyde <=> Succinate. Succinate semialdehyde + NADP+ + H2O <=> Succinate + NADPH + H+ (R00714, EC 1.2.1.16, 1.2.1.79). Catalysed by succinate-semialdehyde dehydrogenase / glutarate-semialdehyde dehydrogenase: gabD.
- Oxaloacetate <=> Phosphoenolpyruvate. GTP + Oxaloacetate <=> GDP + Phosphoenolpyruvate + CO2 (R00431, EC 4.1.1.32). Catalysed by phosphoenolpyruvate carboxykinase (GTP): B9N43_15715.
- Oxaloacetate <=> Phosphoenolpyruvate. ITP + Oxaloacetate <=> IDP + Phosphoenolpyruvate + CO2 (R00726, EC 4.1.1.32). Catalysed by phosphoenolpyruvate carboxykinase (GTP): B9N43_15715.
- L-Glutamate <=> L-Glutamine. 2 L-Glutamate + NADP+ <=> L-Glutamine + 2-Oxoglutarate + NADPH + H+ (R00114, EC 1.4.1.13). Catalysed by glutamate synthase (NADPH) large chain: B9N43_00840; glutamate synthase (NADPH) small chain: gltD.
- 2-Oxoglutarate <=> Succinyl-CoA. 2-Oxoglutarate + CoA + NAD+ <=> Succinyl-CoA + CO2 + NADH + H+ (R08549, EC 1.2.1.105). Catalysed by dihydrolipoyl dehydrogenase: lpdA; 2-oxoglutarate dehydrogenase E2 component (dihydrolipoamide succinyltransferase): B9N43_03835.
- (S)-4-Amino-5-oxopentanoate <=> 5-Aminolevulinate. 5-Aminolevulinate <=> (S)-4-Amino-5-oxopentanoate (R02272, EC 5.4.3.8). Catalysed by glutamate-1-semialdehyde 2,1-aminomutase: hemL (B9N43_11305).
- Uroporphyrinogen III <=> Precorrin 2. 2 S-Adenosyl-L-methionine + Uroporphyrinogen III <=> 2 S-Adenosyl-L-homocysteine + Precorrin 2 (R03194, EC 2.1.1.107). Catalysed by uroporphyrin-III C-methyltransferase / precorrin-2 dehydrogenase / sirohydrochlorin ferrochelatase: cobA (B9N43_06110).
- Precorrin 2 <=> Sirohydrochlorin. Precorrin 2 + NAD+ <=> Sirohydrochlorin + NADH + H+ (R03947, EC 1.3.1.76). Catalysed by uroporphyrin-III C-methyltransferase / precorrin-2 dehydrogenase / sirohydrochlorin ferrochelatase: cobA.
- L-Serine <=> O-Acetyl-L-serine. L-Serine + Acetyl-CoA <=> O-Acetyl-L-serine + CoA (R00586, EC 2.3.1.30). Catalysed by serine O-acetyltransferase: cysE (B9N43_00345).
- Hydrogen sulfide + O-Acetyl-L-serine <=> Acetate + L-Cysteine. O-Acetyl-L-serine + Hydrogen sulfide <=> L-Cysteine + Acetate (R00897, EC 2.5.1.47). Catalysed by cysteine synthase: cysK (B9N43_00980).
- L-Serine <=> 5,10-Methylenetetrahydromethanopterin. L-Serine + 5,6,7,8-Tetrahydromethanopterin <=> 5,10-Methylenetetrahydromethanopterin + Glycine + H2O (R09099, EC 2.1.2.1). Catalysed by glycine hydroxymethyltransferase: glyA.
- 2-Phospho-D-glycerate <=> 3-Phospho-D-glycerate (R01518, EC 5.4.2.11). Catalysed by 2,3-bisphosphoglycerate-dependent phosphoglycerate mutase: gpmA (B9N43_10915).
- Formate <=> CO2. Formate + NAD+ <=> H+ + CO2 + NADH (R00519, EC 1.17.1.9). Catalysed by formate dehydrogenase major subunit: fdnG (B9N43_05230); formate dehydrogenase iron-sulfur subunit: fdxH (B9N43_05225).
- D-Gluconic acid <=> 2-Keto-D-gluconic acid. D-Gluconic acid + FAD <=> 2-Keto-D-gluconic acid + FADH2 (R01741, EC 1.1.99.3). Catalysed by gluconate 2-dehydrogenase gamma chain: B9N43_16430.
- 3-Hydroxypimeloyl-CoA <=> 3-Oxopimeloyl-CoA. 3-Hydroxypimeloyl-CoA + NAD+ <=> 3-Oxopimeloyl-CoA + NADH + H+ (R05305, EC 1.1.1.35). Catalysed by 3-hydroxyacyl-CoA dehydrogenase / enoyl-CoA hydratase / 3-hydroxybutyryl-CoA epimerase: B9N43_04725.
- Ammonia <=> L-Glutamine. ATP + L-Glutamate + Ammonia <=> ADP + Orthophosphate + L-Glutamine (R00253, EC 6.3.1.2). Catalysed by glutamine synthetase: glnA (B9N43_12535).
- 3'-Phosphoadenylyl sulfate <=> Adenylyl sulfate. 3'-Phosphoadenylyl sulfate + H2O <=> Adenylyl sulfate + Orthophosphate (R00508, EC 3.1.3.7). Catalysed by 3'(2'), 5'-bisphosphate nucleotidase: cysQ (B9N43_16340).
- D-Glucose 1-phosphate <=> UDP-glucose. UTP + D-Glucose 1-phosphate <=> Diphosphate + UDP-glucose (R00289, EC 2.7.7.9). Catalysed by UTP--glucose-1-phosphate uridylyltransferase: galU (B9N43_05775).
- beta-D-Glucose <=> beta-D-Glucose 6-phosphate. ATP + beta-D-Glucose <=> ADP + beta-D-Glucose 6-phosphate (R01600, EC 2.7.1.2). Catalysed by glucokinase: glk (B9N43_14485).
- alpha-D-Glucose <=> alpha-D-Glucose 6-phosphate. ATP + alpha-D-Glucose <=> ADP + alpha-D-Glucose 6-phosphate (R01786, EC 2.7.1.2). Catalysed by glucokinase: glk.
- D-Glucose 1-phosphate <=> alpha-D-Glucose 6-phosphate (R00959, EC 5.4.2.2). Catalysed by phosphomannomutase / phosphoglucomutase: B9N43_08355.
- meso-2,6-Diaminoheptanedioate <=> L-Lysine. meso-2,6-Diaminoheptanedioate <=> L-Lysine + CO2 (R00451, EC 4.1.1.20). Catalysed by diaminopimelate decarboxylase: lysA (B9N43_00780).
- (2E)-5-Methylhexa-2,4-dienoyl-CoA <=> 3-Hydroxy-5-methylhex-4-enoyl-CoA. (2E)-5-Methylhexa-2,4-dienoyl-CoA + H2O <=> 3-Hydroxy-5-methylhex-4-enoyl-CoA (R08093, EC 4.2.1.17). Catalysed by enoyl-CoA hydratase: B9N43_01090, B9N43_08480; 3-hydroxyacyl-CoA dehydrogenase / enoyl-CoA hydratase / 3-hydroxybutyryl-CoA epimerase: B9N43_04725.
- 3-Hydroxy-5-methylhex-4-enoyl-CoA <=> 5-Methyl-3-oxo-4-hexenoyl-CoA. 3-Hydroxy-5-methylhex-4-enoyl-CoA + NAD+ <=> 5-Methyl-3-oxo-4-hexenoyl-CoA + NADH + H+ (R08094, EC 1.1.1.35). Catalysed by 3-hydroxyacyl-CoA dehydrogenase / enoyl-CoA hydratase / 3-hydroxybutyryl-CoA epimerase: B9N43_04725.
- 2,3,4,5-Tetrahydrodipicolinate <=> N-Succinyl-2-L-amino-6-oxoheptanedioate. Succinyl-CoA + 2,3,4,5-Tetrahydrodipicolinate + H2O <=> CoA + N-Succinyl-2-L-amino-6-oxoheptanedioate (R04365, EC 2.3.1.117). Catalysed by 2,3,4,5-tetrahydropyridine-2,6-dicarboxylate N-succinyltransferase: dapD (B9N43_02390).
- 2,4-Diamino-6-nitrotoluene <=> 2,4-Diamino-6-hydroxylaminotoluene (R08034, EC 1.2.7.1). Catalysed by pyruvate ferredoxin oxidoreductase alpha subunit: porA.
- (3R)-2-(2-carboxyethyl)-3-methyl-6-oxocyclohex-1-ene-1-carboxyl-CoA <=> 9-Carboxy-6-methyl-3,7-dioxononanoyl-CoA. (3R)-2-(2-carboxyethyl)-3-methyl-6-oxocyclohex-1-ene-1-carboxyl-CoA + H2O <=> 9-Carboxy-6-methyl-3,7-dioxononanoyl-CoA (R13482, EC 4.1.-.-). Catalysed by COCHEA-CoA hydrolase beta subunit: B9N43_04460.

[Other genes on the map]
- fdx (B9N43_00385): ferredoxin, 2Fe-2S [K04755]
- B9N43_11360: hypothetical protein [K28221; EC 1.3.99.-]

[Modules complete in this genome]
- Assimilatory nitrate reduction, nitrate => ammonia (M00531)
